# Phosphatidylethanolamine Biosynthesis PE(22:4(7Z,10Z,13Z,16Z)/24:0) (SMP0071703, PW072719)

Organism: Mus musculus
Category: Metabolite Pathway / Metabolic
Propagated by homology from PW016621

## Description
Phosphatidylethanolamines (PE) are a class of phospholipids that incorporate a phosphoric acid headgroup into a diacylglycerol backbone. They are the second most abundant phospholipid in eukaryotic cell membranes, and contrary to phosphatidylcholine, it is concentrated with phosphatidylserine in the cell membrane's inner leaflet. In the visualization, all enzymes that are dark green in colour are membrane-localized. The first pathway synthesizes phosphatidylethanolamine from ethanolamine via the Kennedy pathway. First, the cytosol-localized enzyme choline/ethanolamine kinase catalyzes the conversion of choline into phosphocholine. Second, choline-phosphate cytidylyltransferase, localized to the endoplasmic reticulum membrane, catalyzes the conversion of phosphocholine to CDP-choline. Last, choline/ethanolaminephosphotransferase catalyzes phosphatidylcholine biosynthesis from CDP-choline. It requires either magnesium or manganese ions as cofactors. Phosphatidylethanolamine is also synthesized from phosphatidylserine at the mitochondrial inner membrane by phosphatidylserine decarboxylase. Phosphatidylserine, itself, is synthesized using a base-exchange reaction with phosphatidylcholine. This reaction is catalyzed by phosphatidylserine synthase which is located in the endoplasmic reticulum membrane.

## Reactions
1. PC(22:4(7Z,10Z,13Z,16Z)/24:0) + L-Serine => PS(22:4(7Z,10Z,13Z,16Z)/24:0) + Choline; catalysed by Phosphatidylserine synthase 1 (Ptdss1); EC 2.7.8.-
2. Transport: PS(22:4(7Z,10Z,13Z,16Z)/24:0) [Endoplasmic Reticulum Membrane] => PS(22:4(7Z,10Z,13Z,16Z)/24:0) [Mitochondrial Inner Membrane]
3. PS(22:4(7Z,10Z,13Z,16Z)/24:0) => PE(22:4(7Z,10Z,13Z,16Z)/24:0) + Carbon dioxide; catalysed by Phosphatidylserine decarboxylase proenzyme, mitochondrial (Pisd)
4. Transport: PE(22:4(7Z,10Z,13Z,16Z)/24:0) [Endoplasmic Reticulum Membrane] => PE(22:4(7Z,10Z,13Z,16Z)/24:0) [Mitochondrial Inner Membrane]
5. Ethanolamine + Adenosine triphosphate => Adenosine diphosphate + Hydrogen Ion + O-Phosphoethanolamine; catalysed by Choline kinase alpha (Chka); EC 2.7.1.82
6. Cytidine triphosphate + O-Phosphoethanolamine => CDP-Ethanolamine + Pyrophosphate; catalysed by Ethanolamine-phosphate cytidylyltransferase (Pcyt2); EC 2.7.7.14
7. DG(22:4(7Z,10Z,13Z,16Z)/24:0/0:0) + CDP-Ethanolamine => Cytidine monophosphate + PE(22:4(7Z,10Z,13Z,16Z)/24:0); catalysed by Choline/ethanolaminephosphotransferase 1 (Cept1)

## Linked pathways
Phosphatidylcholine Biosynthesis via PC(22:4(7Z,10Z,13Z,16Z)/24:0)

## Proteins
Phosphatidylserine synthase 1 (Ptdss1, Q99LH2); Ethanolamine-phosphate cytidylyltransferase (Pcyt2, Q922E4); Choline kinase alpha (Chka, O54804); Choline/ethanolaminephosphotransferase 1 (Cept1, Q8BGS7); Phosphatidylserine decarboxylase proenzyme, mitochondrial (Pisd, Q8BSF4)

## Metabolites
Adenosine diphosphate; Adenosine triphosphate; CDP-Ethanolamine; Carbon dioxide; Choline; Cytidine monophosphate; Cytidine triphosphate; DG(22:4(7Z,10Z,13Z,16Z)/24:0/0:0); Ethanolamine; Hydrogen Ion; L-Serine; O-Phosphoethanolamine; PC(22:4(7Z,10Z,13Z,16Z)/24:0); PE(22:4(7Z,10Z,13Z,16Z)/24:0); PS(22:4(7Z,10Z,13Z,16Z)/24:0); Pyrophosphate

## References
PMID 19468303, PMID 15489334, PMID 15161093, PMID 21183079, PMID 10432300, PMID 16141072, PMID 6862014